A KEGG organism pathway
Organism: Streptococcus pyogenes NZ131 (serotype M49) (Prokaryotes > Bacteria > Bacilli > Streptococcus)
Genes are placed on KEGG's reference pathway by orthology. The organism may not use every step.

Reaction sequence 1
(1) alpha-D-Glucose => alpha-D-Glucose 6-phosphate. ATP + alpha-D-Glucose <=> ADP + alpha-D-Glucose 6-phosphate (R01786, EC 2.7.1.2). Catalysed by glucokinase: Spy49_1181c.
(2) alpha-D-Glucose 6-phosphate <=> D-Fructose 6-phosphate (R13199, EC 5.3.1.9). Catalysed by glucose-6-phosphate isomerase: pgi (Spy49_0188).
(3) D-Fructose 6-phosphate => D-Fructose 1,6-bisphosphate. ATP + D-Fructose 6-phosphate <=> ADP + D-Fructose 1,6-bisphosphate (R00756, EC 2.7.1.11). Catalysed by 6-phosphofructokinase 1: pfk (Spy49_1018c).
(4) D-Fructose 1,6-bisphosphate <=> Glycerone phosphate + D-Glyceraldehyde 3-phosphate (R01068, EC 4.1.2.13). Catalysed by fructose-bisphosphate aldolase, class II: fba (Spy49_1559c).
(5) Glycerone phosphate <=> D-Glyceraldehyde 3-phosphate. D-Glyceraldehyde 3-phosphate <=> Glycerone phosphate (R01015, EC 5.3.1.1). Catalysed by triosephosphate isomerase (TIM): tpi (Spy49_0516).
(6) D-Glyceraldehyde 3-phosphate <=> 3-Phospho-D-glyceroyl phosphate. D-Glyceraldehyde 3-phosphate + Orthophosphate + NAD+ <=> 3-Phospho-D-glyceroyl phosphate + NADH + H+ (R01061, EC 1.2.1.12). Catalysed by glyceraldehyde 3-phosphate dehydrogenase (phosphorylating): plr (Spy49_0234).
(7) 3-Phospho-D-glyceroyl phosphate <=> 3-Phospho-D-glycerate. ATP + 3-Phospho-D-glycerate <=> ADP + 3-Phospho-D-glyceroyl phosphate (R01512, EC 2.7.2.3). Catalysed by phosphoglycerate kinase: pgk (Spy49_1553c).
(8) 3-Phospho-D-glycerate <=> 2-Phospho-D-glycerate. 2-Phospho-D-glycerate <=> 3-Phospho-D-glycerate (R01518, EC 5.4.2.11). Catalysed by 2,3-bisphosphoglycerate-dependent phosphoglycerate mutase: gpmA (Spy49_1143c).
(9) 2-Phospho-D-glycerate <=> Phosphoenolpyruvate. 2-Phospho-D-glycerate <=> Phosphoenolpyruvate + H2O (R00658, EC 4.2.1.11). Catalysed by enolase 1/2/3: eno (Spy49_0563).
(10) Phosphoenolpyruvate => Pyruvate. ATP + Pyruvate <=> ADP + Phosphoenolpyruvate (R00200, EC 2.7.1.40). Catalysed by pyruvate kinase: pyk (Spy49_1017c).

Reaction sequence 2
(1) D-Fructose 6-phosphate + D-Glyceraldehyde 3-phosphate <=> D-Erythrose 4-phosphate + D-Xylulose 5-phosphate (R01067, EC 2.2.1.1). Catalysed by transketolase: tkt (Spy49_1300c).
(2) D-Erythrose 4-phosphate + D-Fructose 6-phosphate <=> Sedoheptulose 7-phosphate + D-Glyceraldehyde 3-phosphate. Sedoheptulose 7-phosphate + D-Glyceraldehyde 3-phosphate <=> D-Erythrose 4-phosphate + D-Fructose 6-phosphate (R08575, EC 2.2.1.2). Catalysed by transaldolase: tal (Spy49_1301c), Spy49_1609c.
(3) Sedoheptulose 7-phosphate + D-Glyceraldehyde 3-phosphate <=> D-Ribose 5-phosphate + D-Xylulose 5-phosphate (R01641, EC 2.2.1.1). Catalysed by transketolase: tkt.
(4) D-Xylulose 5-phosphate <=> D-Ribulose 5-phosphate. D-Ribulose 5-phosphate <=> D-Xylulose 5-phosphate (R01529, EC 5.1.3.1). Catalysed by ribulose-phosphate 3-epimerase: rpe (Spy49_0224).
(5) D-Ribulose 5-phosphate <=> D-Ribose 5-phosphate. D-Ribose 5-phosphate <=> D-Ribulose 5-phosphate (R01056, EC 5.3.1.6). Catalysed by ribose 5-phosphate isomerase A: rpiA (Spy49_0704).

Reaction sequence 3
(1) L-Serine => O-Acetyl-L-serine. L-Serine + Acetyl-CoA <=> O-Acetyl-L-serine + CoA (R00586, EC 2.3.1.30). Catalysed by serine O-acetyltransferase: cysE (Spy49_1606c).
(2) O-Acetyl-L-serine + Hydrogen sulfide => L-Cysteine. O-Acetyl-L-serine + Hydrogen sulfide <=> L-Cysteine + Acetate (R00897, EC 2.5.1.47). Catalysed by cysteine synthase: cysM (Spy49_1251).

Reaction sequence 4
(1) Acetyl-CoA <=> Acetyl phosphate. Acetyl-CoA + Orthophosphate <=> CoA + Acetyl phosphate (R00230, EC 2.3.1.8). Catalysed by phosphate acetyltransferase: pta (Spy49_0880).
(2) Acetyl phosphate <=> Acetate. ATP + Acetate <=> ADP + Acetyl phosphate (R00315, EC 2.7.2.1). Catalysed by acetate kinase: ackA (Spy49_0098).

Reaction sequence 5 (genes listed for only part of it)
(1) D-Gluconic acid => 2-Dehydro-3-deoxy-D-gluconate. Reaction R01538. No gene is listed for this step.
(2) 2-Dehydro-3-deoxy-D-gluconate => 2-Dehydro-3-deoxy-6-phospho-D-gluconate. ATP + 2-Dehydro-3-deoxy-D-gluconate <=> ADP + 2-Dehydro-3-deoxy-6-phospho-D-gluconate (R01541, EC 2.7.1.45). Catalysed by 2-dehydro-3-deoxygluconokinase: kdgK (Spy49_0532).
(3) 2-Dehydro-3-deoxy-6-phospho-D-gluconate <=> D-Glyceraldehyde 3-phosphate + Pyruvate (R05605, EC 4.1.2.14). Catalysed by 2-dehydro-3-deoxyphosphogluconate aldolase / (4S)-4-hydroxy-2-oxoglutarate aldolase: kdgA (Spy49_0533).
(4) D-Glyceraldehyde 3-phosphate <=> 3-Phospho-D-glyceroyl phosphate. Reaction R01061 (plr), as in step 6 of reaction sequence 1.
(5) 3-Phospho-D-glyceroyl phosphate <=> 3-Phospho-D-glycerate. Reaction R01512 (pgk), as in step 7 of reaction sequence 1.

Further reactions
Acetyl-CoA => Malonyl-CoA. ATP + Acetyl-CoA + HCO3- <=> ADP + Orthophosphate + Malonyl-CoA (R00742, EC 6.4.1.2). Catalysed by acetyl-CoA carboxylase, biotin carboxylase subunit: accC (Spy49_1361c); acetyl-CoA carboxylase carboxyl transferase subunit alpha: accA (Spy49_1359c); acetyl-CoA carboxylase carboxyl transferase subunit beta: accD (Spy49_1360c); acetyl-CoA carboxylase biotin carboxyl carrier protein: accB (Spy49_1363c).
Acetoacetyl-CoA <=> Acetyl-CoA. 2 Acetyl-CoA <=> CoA + Acetoacetyl-CoA (R00238, EC 2.3.1.9). Catalysed by acetyl-CoA C-acetyltransferase: Spy49_0123, Spy49_0440, atoB (Spy49_1268).
Phosphoenolpyruvate => Oxaloacetate. Orthophosphate + Oxaloacetate <=> H2O + Phosphoenolpyruvate + CO2 (R00345, EC 4.1.1.31). Catalysed by phosphoenolpyruvate carboxylase: ppc (Spy49_0513).
D-Erythrose 4-phosphate + Glycerone phosphate => Sedoheptulose 1,7-bisphosphate. Sedoheptulose 1,7-bisphosphate <=> Glycerone phosphate + D-Erythrose 4-phosphate (R01829, EC 4.1.2.13). Catalysed by fructose-bisphosphate aldolase, class II: fba.
Glycine => L-Serine. 5,10-Methylenetetrahydrofolate + Glycine + H2O <=> Tetrahydrofolate + L-Serine (R00945, EC 2.1.2.1). Catalysed by glycine hydroxymethyltransferase: Spy49_0898.
Glycine => Ammonia. Glycine + Tetrahydrofolate + NAD+ <=> 5,10-Methylenetetrahydrofolate + Ammonia + CO2 + NADH + H+ (R01221, EC 1.4.1.27). Catalysed by dihydrolipoyl dehydrogenase: acoL (Spy49_0810).
(S)-Malate <=> Pyruvate. (S)-Malate + NAD+ <=> Pyruvate + CO2 + NADH + H+ (R00214, EC 1.1.1.38). Catalysed by malate dehydrogenase (oxaloacetate-decarboxylating): Spy49_0864.
Formate + Tetrahydrofolate => 10-Formyltetrahydrofolate. Tetrahydrofolate + Formate + ATP <=> ADP + Orthophosphate + 10-Formyltetrahydrofolate (R00943, EC 6.3.4.3). Catalysed by formate--tetrahydrofolate ligase: fhs1 (Spy49_0959c), fhs2 (Spy49_1727).
10-Formyltetrahydrofolate => 5,10-Methenyltetrahydrofolate. 5,10-Methenyltetrahydrofolate + H2O <=> 10-Formyltetrahydrofolate + H+ (R01655, EC 3.5.4.9). Catalysed by methylenetetrahydrofolate dehydrogenase (NADP+) / methenyltetrahydrofolate cyclohydrolase: folD (Spy49_1158c); methenyltetrahydrofolate cyclohydrolase: Spy49_1726.
5,10-Methenyltetrahydrofolate => 5,10-Methylenetetrahydrofolate. 5,10-Methylenetetrahydrofolate + NADP+ <=> 5,10-Methenyltetrahydrofolate + NADPH (R01220, EC 1.5.1.5). Catalysed by methylenetetrahydrofolate dehydrogenase (NADP+) / methenyltetrahydrofolate cyclohydrolase: folD.
Dihydrolipoylprotein => Lipoylprotein. Dihydrolipoylprotein + NAD+ <=> Lipoylprotein + NADH + H+ (R03815, EC 1.8.1.4). Catalysed by dihydrolipoyl dehydrogenase: acoL.
D-Ribose 5-phosphate <=> 5-Phospho-alpha-D-ribose 1-diphosphate. ATP + D-Ribose 5-phosphate <=> AMP + 5-Phospho-alpha-D-ribose 1-diphosphate (R01049, EC 2.7.6.1). Catalysed by ribose-phosphate pyrophosphokinase: prsA (Spy49_0016), prs (Spy49_0875c).
Pyruvate => Acetyl-CoA. Pyruvate + CoA + NAD+ <=> Acetyl-CoA + CO2 + NADH + H+ (R00209, EC 1.2.1.104). Catalysed by pyruvate dehydrogenase E1 component subunit alpha: acoA (Spy49_0807); pyruvate dehydrogenase E1 component subunit beta: acoB (Spy49_0808); dihydrolipoyl dehydrogenase: acoL; pyruvate dehydrogenase E2 component (dihydrolipoyllysine-residue acetyltransferase): acoC (Spy49_0809).
D-Glyceraldehyde 3-phosphate => 3-Phospho-D-glycerate. D-Glyceraldehyde 3-phosphate + NADP+ + H2O <=> 3-Phospho-D-glycerate + NADPH + H+ (R01058, EC 1.2.1.9). Catalysed by glyceraldehyde-3-phosphate dehydrogenase (NADP+): gapN (Spy49_1093c).
2-Oxoglutarate => Succinyl-CoA. 2-Oxoglutarate + CoA + NAD+ <=> Succinyl-CoA + CO2 + NADH + H+ (R08549, EC 1.2.1.105). Catalysed by dihydrolipoyl dehydrogenase: acoL.
alpha-D-Glucose 6-phosphate <=> beta-D-Fructose 6-phosphate (R02740, EC 5.3.1.9). Catalysed by glucose-6-phosphate isomerase: pgi.
L-Serine => Ammonia + Pyruvate. L-Serine <=> Pyruvate + Ammonia (R00220, EC 4.3.1.17). Catalysed by L-serine dehydratase: sdhB (Spy49_1794), sdhA (Spy49_1795).
Ammonia => Carbamoyl phosphate. ATP + Ammonia + HCO3- <=> ADP + Carbamoyl phosphate + H2O (R00150, EC 2.7.2.2). Catalysed by carbamate kinase: arcC (Spy49_1192c).

Name of this pathway: Carbon metabolism - Streptococcus pyogenes NZ131 (serotype M49)
KEGG pathway soz01200
Class: Pathway map

Modules complete in this genome
Cysteine biosynthesis, serine => cysteine (M00021)
Glycolysis, core module involving three-carbon compounds (M00002)
PRPP biosynthesis, ribose-5P => PRPP (M00005)
Glycolysis (Embden-Meyerhof pathway), glucose => pyruvate (M00001)
Pentose phosphate pathway, non-oxidative phase, fructose-6P => ribose-5P (M00007)
Phosphate acetyltransferase-acetate kinase pathway, acetyl-CoA => acetate (M00579)
Pyruvate oxidation, pyruvate => acetyl-CoA (M00307)
